Auxin biosynthesis|Tryptophan synthesis in an organism or community that the file does not name
Subsystem of MEintmetabat1719Balanced (celawson87/reverseEcology), a genome-scale metabolic model of an organism or community that the file does not name. It holds 5 reactions and 7 genes.

- Indoleglycerol phosphate ⇌ Glyceraldehyde3-phosphate + indol in the cytoplasm. (1S,2R)-1-C-(indol-3-yl)glycerol 3-phosphate (EC 4.1.2.8, 4.2.1.20), encoded by (kb|g.236100.CDS.98 or kb|g.236100.CDS.1574) and (kb|g.236100.CDS.97 or kb|g.236100.CDS.1575).
- indol + L-Serine → H2O + L-Tryptophan in the cytoplasm. L-Serine hydro-lyase (adding indoleglycerol-phosphate) (EC 4.2.1.20), encoded by (kb|g.236100.CDS.98 or kb|g.236100.CDS.1574) and (kb|g.236100.CDS.97 or kb|g.236100.CDS.1575).
- Indoleglycerol phosphate + L-Serine → H2O + Glyceraldehyde3-phosphate + L-Tryptophan in the cytoplasm. L-Serine hydro-lyase (adding indoleglycerol-phosphate) (EC 4.2.1.20), encoded by (kb|g.236100.CDS.98 or kb|g.236100.CDS.1574) and (kb|g.236100.CDS.97 or kb|g.236100.CDS.1575).
- N-5-phosphoribosyl-anthranilate ⇌ 1-(2-carboxyphenylamino)-1-deoxyribulose 5-phosphate in the cytoplasm. N-(5-Phospho-beta-D-ribosyl)anthranilate ketol-isomerase (EC 5.3.1.24), encoded by kb|g.236100.CDS.1576 or kb|g.236100.CDS.96.
- PPi + N-5-phosphoribosyl-anthranilate → PRPP + Anthranilate in the cytoplasm. N-(5-Phospho-D-ribosyl)anthranilate:pyrophosphate (EC 2.4.2.18), encoded by kb|g.236100.CDS.1000.

Genes: kb|g.236100.CDS.98, kb|g.236100.CDS.1574, kb|g.236100.CDS.97, kb|g.236100.CDS.1575, kb|g.236100.CDS.1576, kb|g.236100.CDS.96, kb|g.236100.CDS.1000